One subsystem of 1328.20 (emmamglass/ProbioticsAndWomensHealth), a genome-scale metabolic model of Streptococcus anginosus: 7 reactions and 6 genes.
The model file names no subsystems; reactions are grouped by the subsystem or pathway that their identifiers have in BiGG, VMH, KEGG or MetaCyc, so a group may be only a fragment of its pathway.
Identifiers like xph:XppCFBP6546_13635 are KEGG genes, often of other species, which seem to stand in for this genome's matching genes.

- 2 Phosphatidylglycerol ⇌ Cardiolipin + Glycerol in the cytosol. cardiolipin synthase (EC 2.7.8.-), encoded by xph:XppCFBP6546_13635 or sang:SAIN_1738.
- Glycerophosphoethanolamine + H2O → Aminoethanol + H+ + Glycerol-3-phosphate in the cytosol. Glycerophosphodiester phosphodiesterase (Glycerophosphoethanolamine) (EC 3.1.4.2, 3.1.4.46), encoded by sang:SAIN_0157.
- NAD + Glycerol-3-phosphate ⇌ NADH + H+ + Glycerone-phosphate in the cytosol. 1.1.1.8-RXN (EC 1.1.1.94), encoded by sang:SAIN_1618.
- NADP + Glycerol-3-phosphate ⇌ NADPH + H+ + Glycerone-phosphate in the cytosol. Glycerol-3-Phosphate Dehydrogenase (Nad(P)+)-(Nadp) (EC 1.1.1.94), encoded by sang:SAIN_1618.
- CDP-diacylglycerol + Glycerol-3-phosphate ⇌ Phosphatidylglycerophosphate + CMP + H+ in the cytosol. CDPdiacylglycerol:sn-glycerol-3-phosphate 3-phosphatidyltransferase (EC 2.7.8.5), encoded by sang:SAIN_1819.
- Glycerophosphocholine + H2O → Choline + H+ + Glycerol-3-phosphate in the cytosol. Sn-Glycero-3-Phosphocholine Glycerophosphohydrolase (EC 3.1.4.2, 3.1.4.46), encoded by sang:SAIN_0157.
- CTP + 1,2-diacyl-sn-glycerol 3-phosphate ⇌ PPi + CDP-diacylglycerol in the cytosol. CTP:phosphatidate cytidyltransferase (EC 2.7.7.41), encoded by sang:SAIN_0208.

Genes: sang:SAIN_1618, xph:XppCFBP6546_13635, sang:SAIN_1738, sang:SAIN_0157, sang:SAIN_1819, sang:SAIN_0208

Subsystem: Glycerophospholipid metabolism